AGORA2 Pseudomonas stutzeri A1501: Tryptophan metabolism
Organism: Pseudomonas stutzeri A1501
10 reactions and 18 genes.
Reactions are grouped by the subsystem they have in other AGORA2 strains.

- 2 Acetyl-CoA ⇌ Acetoacetyl-CoA + Coenzyme A in the cytoplasm. Acetyl Coenzyme A C-Acetyltransferase (EC 2.3.1.9), encoded by PST_RS16155 or PST_RS08740 or PST_RS03530 or PST_RS09695 or PST_RS12565 or PST_RS09695 or PST_RS12565 or PST_RS06390 or PST_RS16155 or PST_RS08740 or PST_RS03530.
- chorismate + L-glutamine → anthranilate + L-glutamate + proton + Pyruvate in the cytoplasm. anthranilate synthase (EC 4.1.3.27), encoded by 379731.5.740_1.peg or 379731.5.741_2.peg.
- anthranilate + 5-Phospho-alpha-D-ribose 1-diphosphate → Diphosphate + N-(5-Phospho-D-ribosyl)anthranilate in the cytoplasm. anthranilate phosphoribosyltransferase (EC 2.4.2.18), encoded by 379731.5.742_5.peg.
- N-(5-Phospho-D-ribosyl)anthranilate ⇌ 1-(2-Carboxyphenylamino)-1-deoxy-D-ribulose 5-phosphate in the cytoplasm. phosphoribosylanthranilate isomerase (EC 5.3.1.24), encoded by 379731.5.1790_6.peg.
- 1-(2-Carboxyphenylamino)-1-deoxy-D-ribulose 5-phosphate + proton → C-(3-Indolyl)-glycerol 3-phosphate + Carbon dioxide + Water in the cytoplasm. indole-3-glycerol-phosphate synthase (EC 4.1.1.48), encoded by 379731.5.743_9.peg.
- C-(3-Indolyl)-glycerol 3-phosphate + L-serine → Glyceraldehyde 3-phosphate + Water + L-tryptophan in the cytoplasm. tryptophan synthase (indoleglycerol phosphate) (EC 4.2.1.20), encoded by 379731.5.2901_11.peg or 379731.5.2902_10.peg.
- C-(3-Indolyl)-glycerol 3-phosphate ⇌ Glyceraldehyde 3-phosphate + Indole in the cytoplasm. (1S,2R)-1-C-(indol-3-yl)glycerol 3-phosphate (EC 4.2.1.20), encoded by PST_RS14520 and PST_RS14515.
- Indole + L-serine → Water + L-tryptophan in the cytoplasm. tryptophan synthase (indole) (EC 4.2.1.122, 4.2.1.20), encoded by PST_RS14520 and PST_RS14515.
- O2 + L-tryptophan → Carbon dioxide + Water + Indole-3-acetamide in the cytoplasm. Tryptophan 2-monooxygenase (EC 1.13.12.3), encoded by PST_RS08160.
- chorismate + Ammonium → anthranilate + Water + proton + Pyruvate in the cytoplasm. anthranilate synthase 2 (EC 4.1.3.27), encoded by PST_RS03795 and PST_RS03800.